NP_bin_17_pep (JianfengLiu1/Biohydrogen_GEMs_iMeta): Phenylalanine, tyrosine and tryptophan biosynthesis
Organism: an organism or community that the file does not name
3 reactions and 3 genes.
The model file names no subsystems; reactions are grouped by the subsystem or pathway that their identifiers have in BiGG, VMH, KEGG or MetaCyc, so a group may be only a fragment of its pathway.

1. Anthranilate synthase 2, EC 4.1.3.27
   Chorismate + Ammonium => Anthranilate + H2O + H+ + Pyruvate  (cytosol)
   Genes: NP_bin_17_GM000312 or NP_bin_17_GM000313
   KEGG R00985; MetaNetX MNXR95844

2. Prephenate transaminase
   L-Glutamate + H+ + Prephenate <=> L-Arogenate + 2-Oxoglutarate  (cytosol)

3. L-Arogenate hydro-lyase, EC 4.2.1.51, 4.2.1.91
   L-Arogenate => CO2 + H2O + L-Phenylalanine  (cytosol)
   Genes: NP_bin_17_GM000095
   Rhea 12536, 12537; KEGG R00691; MetaNetX MNXR95958